# De Novo Triacylglycerol Biosynthesis TG(20:3(5Z,8Z,11Z)/14:0/20:5(5Z,8Z,11Z,14Z,17Z)) (PW138111)

Organism: Mus musculus
Category: Metabolic
Propagated by homology from PW023881

## Description
A triglyceride (TG, triacylglycerol, TAG, or triacylglyceride) is an ester derived from glycerol and three fatty acids. Triglycerides are the main constituents of body fat in humans and other animals, as well as vegetable fat. They are also present in the blood to enable the bidirectional transference of adipose fat and blood glucose from the liver, and are a major component of human skin oils. (Wikipedia) De novo biosynthesis of triglycerides is also known as the phosphatidic acid pathway, and it is mainly associated with the liver and adipose tissue. All membrane-localized enzymes are coloured dark green in the image. First, dihydroxyacetone phosphate (or glycerone phosphate) from glycolysis is used by the cytosolic enzyme glycerol-3-phosphate dehydrogenase [NAD(+)] to synthesize sn-glycerol 3-phosphate. Second, the mitochondrial outer membrane enzyme glycerol-3-phosphate acyltransferase esterifies an acyl-group to the sn-1 position of sn-glycerol 3-phosphate to form 1-acyl-sn-glycerol 3-phosphate (lysophosphatidic acid or LPA). The next three steps are localized to the endoplasmic reticulum membrane. The enzyme 1-acyl-sn-glycerol-3-phosphate acyltransferase converts LPA into phosphatidic acid (1,2-diacyl-sn-glycerol 3-phosphate) by esterifying an acyl-group to the sn-2 position of the glycerol backbone. Next, magnesium-dependent phosphatidate phosphatase catalyzes the conversion of phosphatidic acid into diacylglycerol. Last, the enzyme diacylglycerol O-acyltransferase synthesizes triacylglycerol from diacylglycerol and a fatty acyl-CoA.

## Proteins
Glycerol-3-phosphate dehydrogenase [NAD(+)], cytoplasmic (Gpd1, P13707); Glycerol-3-phosphate dehydrogenase [NAD(+)], cytoplasmic (Gpd1, Q5DTS5); Glycerol-3-phosphate acyltransferase; 1-acyl-sn-glycerol-3-phosphate acyltransferase

## Genes in the diagram
Gpam, Agpat1, Lpin1, Dgat1

## Metabolites
Coenzyme A; DG(20:3(5Z,8Z,11Z)/14:0/0:0); Dihydroxyacetone phosphate; Eicosapentaenoyl-CoA; Glycerol 3-phosphate; Hydrogen Ion; LysoPA(20:3(5Z,8Z,11Z)/0:0); Meadoyl-CoA; NAD; NADH; PA(20:3(5Z,8Z,11Z)/14:0); Phosphate; Tetradecanoyl-CoA ; TG(20:3(5Z,8Z,11Z)/14:0/20:5(5Z,8Z,11Z,14Z,17Z)); Water

## Reactions among these elements
1. Dihydroxyacetone phosphate + NADH => Glycerol 3-phosphate + NAD; catalyst: Glycerol-3-phosphate dehydrogenase [NAD(+)], cytoplasmic (Gpd1)
2. Meadoyl-CoA + Glycerol 3-phosphate => Coenzyme A + LysoPA(20:3(5Z,8Z,11Z)/0:0); catalyst: Glycerol-3-phosphate acyltransferase (Gpam)
3. LysoPA(20:3(5Z,8Z,11Z)/0:0) + Tetradecanoyl-CoA  => Coenzyme A + PA(20:3(5Z,8Z,11Z)/14:0); catalyst: 1-Acyl-sn-glycerol-3-phosphate acyltransferase
4. PA(20:3(5Z,8Z,11Z)/14:0) + Water => DG(20:3(5Z,8Z,11Z)/14:0/0:0) + Phosphate; catalyst: Phosphatidate phosphatase
5. DG(20:3(5Z,8Z,11Z)/14:0/0:0) + Eicosapentaenoyl-CoA => TG(20:3(5Z,8Z,11Z)/14:0/20:5(5Z,8Z,11Z,14Z,17Z)) + Coenzyme A; catalyst: Diacylglycerol O-acyltransferase